Organism: Homo sapiens
Category: Metabolic

Description
A triglyceride (TG, triacylglycerol, TAG, or triacylglyceride) is an ester derived from glycerol and three fatty acids. Triglycerides are the main constituents of body fat in humans and other animals, as well as vegetable fat. They are also present in the blood to enable the bidirectional transference of adipose fat and blood glucose from the liver, and are a major component of human skin oils. (Wikipedia) De novo biosynthesis of triglycerides is also known as the phosphatidic acid pathway, and it is mainly associated with the liver and adipose tissue. All membrane-localized enzymes are coloured dark green in the image. First, dihydroxyacetone phosphate (or glycerone phosphate) from glycolysis is used by the cytosolic enzyme glycerol-3-phosphate dehydrogenase [NAD(+)] to synthesize sn-glycerol 3-phosphate. Second, the mitochondrial outer membrane enzyme glycerol-3-phosphate acyltransferase esterifies an acyl-group to the sn-1 position of sn-glycerol 3-phosphate to form 1-acyl-sn-glycerol 3-phosphate (lysophosphatidic acid or LPA). The next three steps are localized to the endoplasmic reticulum membrane. The enzyme 1-acyl-sn-glycerol-3-phosphate acyltransferase converts LPA into phosphatidic acid (1,2-diacyl-sn-glycerol 3-phosphate) by esterifying an acyl-group to the sn-2 position of the glycerol backbone. Next, magnesium-dependent phosphatidate phosphatase catalyzes the conversion of phosphatidic acid into diacylglycerol. Last, the enzyme diacylglycerol O-acyltransferase synthesizes triacylglycerol from diacylglycerol and a fatty acyl-CoA.

Steps
1. NADH + Dihydroxyacetone phosphate + Hydrogen Ion => NAD + Glycerol 3-phosphate; catalyst: Glycerol-3-phosphate dehydrogenase [NAD(+)], cytoplasmic (GPD1)
2. Isodocosanoyl-CoA + Glycerol 3-phosphate => Coenzyme A + LPA(i-22:0/0:0); catalyst: Glycerol-3-phosphate acyltransferase 1, mitochondrial (GPAM)
3. Isohexadecanoyl-CoA + LPA(i-22:0/0:0) => Coenzyme A + PA(i-22:0/i-16:0); catalyst: 1-acyl-sn-glycerol-3-phosphate acyltransferase alpha (AGPAT1)
4. PA(i-22:0/i-16:0) + Water => Phosphate + DG(i-22:0/i-16:0/0:0); catalyst: Phosphatidate phosphatase LPIN1 (LPIN1)
5. Anteisoheptadecanoyl-CoA + DG(i-22:0/i-16:0/0:0) => Coenzyme A + TG(i-22:0/i-16:0/a-17:0); catalyst: Diacylglycerol O-acyltransferase 1 (DGAT1)

Linked pathways
Glycolysis via Dihydroxyacetone phosphate

Proteins
Glycerol-3-phosphate acyltransferase 1, mitochondrial (GPAM, Q9HCL2); Glycerol-3-phosphate dehydrogenase [NAD(+)], cytoplasmic (GPD1, P21695); 1-acyl-sn-glycerol-3-phosphate acyltransferase alpha (AGPAT1, Q99943); Diacylglycerol O-acyltransferase 1 (DGAT1, O75907); Phosphatidate phosphatase LPIN1 (LPIN1, Q14693)

Metabolites
Anteisoheptadecanoyl-CoA; Coenzyme A; DG(i-22:0/i-16:0/0:0); Dihydroxyacetone phosphate; Glycerol 3-phosphate; Hydrogen Ion; Isodocosanoyl-CoA; Isohexadecanoyl-CoA; LPA(i-22:0/0:0); NAD; NADH; PA(i-22:0/i-16:0); Phosphate; TG(i-22:0/i-16:0/a-17:0); Water

References
PMID 18238778, PMID 21873652, PMID 16214399, PMID 8944226, PMID 24549054, PMID 7772607, PMID 14702039, PMID 17974005

Pathway: De Novo Triacylglycerol Biosynthesis TG(i-22:0/i-16:0/a-17:0) (SMP0042232, PW043136)